Pathway: Metabolic pathways - Glaciihabitans sp. INWT7 (part 1 of 6)
KEGG pathway gln01100
Organism: Glaciihabitans sp. INWT7 (Prokaryotes > Bacteria > Actinomycetota > Glaciihabitans)
Derived from the reference map by orthology, which does not show that the pathway is active here.
Class: Pathway map

Citrate cycle (TCA cycle, Krebs cycle) (module M00009, complete in this genome)
(1) Acetyl-CoA + Oxaloacetate <=> Citrate. Citrate + CoA <=> Acetyl-CoA + H2O + Oxaloacetate (R00351, EC 2.3.3.1, 2.3.3.5). Catalysed by citrate synthase: F1C58_11925; 2-methylcitrate synthase: F1C58_12995.
(2) Citrate <=> Isocitrate. Citrate <=> cis-Aconitate + H2O (R01325, EC 4.2.1.3). Catalysed by aconitate hydratase: acnA (F1C58_08510). Then: Isocitrate <=> cis-Aconitate + H2O (R01900, EC 4.2.1.3). Catalysed by aconitate hydratase: acnA. Alternatively: Citrate <=> Isocitrate (R01324, EC 4.2.1.3). Catalysed by aconitate hydratase: acnA.
(3) Isocitrate <=> 2-Oxoglutarate. Isocitrate + NADP+ <=> Oxalosuccinate + NADPH + H+ (R01899, EC 1.1.1.42). Catalysed by isocitrate dehydrogenase: F1C58_13815. Then: Oxalosuccinate <=> 2-Oxoglutarate + CO2 (R00268, EC 1.1.1.42). Catalysed by isocitrate dehydrogenase: F1C58_13815. Alternatively: Isocitrate + NADP+ <=> 2-Oxoglutarate + CO2 + NADPH + H+ (R00267, EC 1.1.1.42). Catalysed by isocitrate dehydrogenase: F1C58_13815.
(4) 2-Oxoglutarate + Enzyme N6-(lipoyl)lysine => [Dihydrolipoyllysine-residue succinyltransferase] S-succinyldihydrolipoyllysine. 2-Oxoglutarate + Thiamin diphosphate <=> 3-Carboxy-1-hydroxypropyl-ThPP + CO2 (R00621, EC 1.2.4.2). Catalysed by multifunctional 2-oxoglutarate metabolism enzyme: F1C58_05040. Then: 3-Carboxy-1-hydroxypropyl-ThPP + Enzyme N6-(lipoyl)lysine <=> [Dihydrolipoyllysine-residue succinyltransferase] S-succinyldihydrolipoyllysine + Thiamin diphosphate (R03316, EC 1.2.4.2). Catalysed by multifunctional 2-oxoglutarate metabolism enzyme: F1C58_05040. Alternatively: 2-Oxoglutarate + Enzyme N6-(lipoyl)lysine <=> [Dihydrolipoyllysine-residue succinyltransferase] S-succinyldihydrolipoyllysine + CO2 (R01700, EC 1.2.4.2). Catalysed by multifunctional 2-oxoglutarate metabolism enzyme: F1C58_05040.
(5) [Dihydrolipoyllysine-residue succinyltransferase] S-succinyldihydrolipoyllysine => Succinyl-CoA + Enzyme N6-(dihydrolipoyl)lysine. Succinyl-CoA + Enzyme N6-(dihydrolipoyl)lysine <=> CoA + [Dihydrolipoyllysine-residue succinyltransferase] S-succinyldihydrolipoyllysine (R02570, EC 2.3.1.61). Catalysed by multifunctional 2-oxoglutarate metabolism enzyme: F1C58_05040.
(6) Enzyme N6-(dihydrolipoyl)lysine <=> Enzyme N6-(lipoyl)lysine. Enzyme N6-(dihydrolipoyl)lysine + NAD+ <=> Enzyme N6-(lipoyl)lysine + NADH + H+ (R07618, EC 1.8.1.4). Catalysed by dihydrolipoyl dehydrogenase: lpdA (F1C58_08605).
(7) Succinyl-CoA <=> Succinate. ATP + Succinate + CoA <=> ADP + Orthophosphate + Succinyl-CoA (R00405, EC 6.2.1.5). Catalysed by succinyl-CoA synthetase alpha subunit: sucD (F1C58_13875); succinyl-CoA synthetase beta subunit: sucC (F1C58_13880).
(8) Succinate <=> Fumarate. Quinone + Succinate <=> Hydroquinone + Fumarate (R02164, EC 1.3.5.1). Catalysed by succinate dehydrogenase flavoprotein subunit: F1C58_02770; succinate dehydrogenase iron-sulfur subunit: F1C58_02765; succinate dehydrogenase cytochrome b subunit: sdhC (F1C58_02780); succinate dehydrogenase membrane anchor subunit: F1C58_02775.
(9) Fumarate <=> (S)-Malate. (S)-Malate <=> Fumarate + H2O (R01082, EC 4.2.1.2). Catalysed by fumarate hydratase, class II: F1C58_12195.
(10) (S)-Malate <=> Oxaloacetate. (S)-Malate + NAD+ <=> Oxaloacetate + NADH + H+ (R00342, EC 1.1.1.37). Catalysed by malate dehydrogenase: F1C58_07155. Alternatively: (S)-Malate + Quinone <=> Oxaloacetate + Hydroquinone (R00361, EC 1.1.5.4). Catalysed by malate dehydrogenase (quinone): F1C58_02190.

Pentose phosphate pathway (Pentose phosphate cycle) (module M00004, complete in this genome)
(1) beta-D-Glucose 6-phosphate <=> D-Glucono-1,5-lactone 6-phosphate. beta-D-Glucose 6-phosphate + NADP+ <=> D-Glucono-1,5-lactone 6-phosphate + NADPH + H+ (R02736, EC 1.1.1.363, 1.1.1.49). Catalysed by glucose-6-phosphate 1-dehydrogenase: F1C58_06540, F1C58_07830, F1C58_09295. Alternatively: beta-D-Glucose 6-phosphate + NAD+ <=> D-Glucono-1,5-lactone 6-phosphate + NADH + H+ (R10907, EC 1.1.1.363). Catalysed by glucose-6-phosphate 1-dehydrogenase: F1C58_06540, F1C58_07830, F1C58_09295.
(2) D-Glucono-1,5-lactone 6-phosphate <=> 6-Phospho-D-gluconate. D-Glucono-1,5-lactone 6-phosphate + H2O <=> 6-Phospho-D-gluconate (R02035, EC 3.1.1.31). Catalysed by 6-phosphogluconolactonase: pgl (F1C58_07840); 6-phosphogluconolactonase: F1C58_08970.
(3) 6-Phospho-D-gluconate <=> D-Ribulose 5-phosphate. 6-Phospho-D-gluconate + NADP+ <=> D-Ribulose 5-phosphate + CO2 + NADPH + H+ (R01528, EC 1.1.1.44). Catalysed by 6-phosphogluconate dehydrogenase: gnd (F1C58_00015), gndA (F1C58_12560). Alternatively: 6-Phospho-D-gluconate + NAD+ <=> D-Ribulose 5-phosphate + CO2 + NADH + H+ (R10221, EC 1.1.1.343). Catalysed by 6-phosphogluconate dehydrogenase: gnd, gndA.
(4) D-Ribulose 5-phosphate <=> D-Xylulose 5-phosphate (R01529, EC 5.1.3.1). Catalysed by ribulose-phosphate 3-epimerase: rpe (F1C58_08120).
(5) From the product of step 3: D-Ribulose 5-phosphate <=> D-Ribose 5-phosphate. D-Ribose 5-phosphate <=> D-Ribulose 5-phosphate (R01056, EC 5.3.1.6). Catalysed by ribose 5-phosphate isomerase B: F1C58_10105.
(6) D-Ribose 5-phosphate + D-Xylulose 5-phosphate <=> Sedoheptulose 7-phosphate + D-Glyceraldehyde 3-phosphate. Sedoheptulose 7-phosphate + D-Glyceraldehyde 3-phosphate <=> D-Ribose 5-phosphate + D-Xylulose 5-phosphate (R01641, EC 2.2.1.1). Catalysed by transketolase: F1C58_04140, F1C58_04145, F1C58_07815.
(7) Sedoheptulose 7-phosphate + D-Glyceraldehyde 3-phosphate <=> D-Erythrose 4-phosphate + D-Fructose 6-phosphate (R08575, EC 2.2.1.2). Catalysed by transaldolase: tal (F1C58_07820).
(8) D-Erythrose 4-phosphate + D-Xylulose 5-phosphate <=> D-Fructose 6-phosphate + D-Glyceraldehyde 3-phosphate. D-Fructose 6-phosphate + D-Glyceraldehyde 3-phosphate <=> D-Erythrose 4-phosphate + D-Xylulose 5-phosphate (R01067, EC 2.2.1.1). Catalysed by transketolase: F1C58_04140, F1C58_04145, F1C58_07815.
(9) D-Fructose 6-phosphate <=> alpha-D-Glucose 6-phosphate. alpha-D-Glucose 6-phosphate <=> D-Fructose 6-phosphate (R13199, EC 5.3.1.9). Catalysed by glucose-6-phosphate isomerase: F1C58_07825.
(10) alpha-D-Glucose 6-phosphate <=> beta-D-Glucose 6-phosphate (R02739, EC 5.3.1.9). Catalysed by glucose-6-phosphate isomerase: F1C58_07825.

Valine/isoleucine biosynthesis, pyruvate => valine / 2-oxobutanoate => isoleucine (module M00019, complete in this genome)
(1) Pyruvate <=> (S)-2-Acetolactate. (S)-2-Acetolactate + CO2 <=> 2 Pyruvate (R00226, EC 2.2.1.6). Catalysed by acetolactate synthase I/II/III large subunit: F1C58_03415; acetolactate synthase I/III small subunit: ilvN (F1C58_03420).
(2) (S)-2-Acetolactate <=> 3-Hydroxy-3-methyl-2-oxobutanoic acid (R05071, EC 1.1.1.86). Catalysed by ketol-acid reductoisomerase: ilvC (F1C58_03425).
(3) 3-Hydroxy-3-methyl-2-oxobutanoic acid => (R)-2,3-Dihydroxy-3-methylbutanoate. (R)-2,3-Dihydroxy-3-methylbutanoate + NADP+ <=> 3-Hydroxy-3-methyl-2-oxobutanoic acid + NADPH + H+ (R04440, EC 1.1.1.86). Catalysed by ketol-acid reductoisomerase: ilvC.
  Alternative to steps 2-3: (S)-2-Acetolactate => (R)-2,3-Dihydroxy-3-methylbutanoate. (R)-2,3-Dihydroxy-3-methylbutanoate + NADP+ <=> (S)-2-Acetolactate + NADPH + H+ (R04439, EC 1.1.1.86). Catalysed by ketol-acid reductoisomerase: ilvC.
(4) (R)-2,3-Dihydroxy-3-methylbutanoate <=> 3-Methyl-2-oxobutanoic acid. (R)-2,3-Dihydroxy-3-methylbutanoate <=> 3-Methyl-2-oxobutanoic acid + H2O (R04441, EC 4.2.1.9). Catalysed by dihydroxy-acid dehydratase: ilvD (F1C58_03410).
(5) 3-Methyl-2-oxobutanoic acid <=> L-Valine. L-Valine + 2-Oxoglutarate <=> 3-Methyl-2-oxobutanoic acid + L-Glutamate (R01214, EC 2.6.1.42). Catalysed by branched-chain amino acid aminotransferase: F1C58_03735.
(6) New starting compound: 2-Oxobutanoate <=> (S)-2-Aceto-2-hydroxybutanoate. Pyruvate + 2-Oxobutanoate <=> (S)-2-Aceto-2-hydroxybutanoate + CO2 (R08648, EC 2.2.1.6). Catalysed by acetolactate synthase I/II/III large subunit: F1C58_03415; acetolactate synthase I/III small subunit: ilvN.
(7) (S)-2-Aceto-2-hydroxybutanoate <=> (R)-3-Hydroxy-3-methyl-2-oxopentanoate (R05069, EC 1.1.1.86). Catalysed by ketol-acid reductoisomerase: ilvC.
(8) (R)-3-Hydroxy-3-methyl-2-oxopentanoate => (R)-2,3-Dihydroxy-3-methylpentanoate. (R)-2,3-Dihydroxy-3-methylpentanoate + NADP+ <=> (R)-3-Hydroxy-3-methyl-2-oxopentanoate + NADPH + H+ (R05068, EC 1.1.1.86). Catalysed by ketol-acid reductoisomerase: ilvC.
(9) (R)-2,3-Dihydroxy-3-methylpentanoate <=> (S)-3-Methyl-2-oxopentanoic acid. (R)-2,3-Dihydroxy-3-methylpentanoate <=> (S)-3-Methyl-2-oxopentanoic acid + H2O (R05070, EC 4.2.1.9). Catalysed by dihydroxy-acid dehydratase: ilvD.
(10) (S)-3-Methyl-2-oxopentanoic acid <=> L-Isoleucine. L-Isoleucine + 2-Oxoglutarate <=> (S)-3-Methyl-2-oxopentanoic acid + L-Glutamate (R02199, EC 2.6.1.42). Catalysed by branched-chain amino acid aminotransferase: F1C58_03735.

Glycolysis (Embden-Meyerhof pathway), glucose => pyruvate (module M00001, complete in this genome)
(1) alpha-D-Glucose <=> alpha-D-Glucose 6-phosphate. ATP + alpha-D-Glucose <=> ADP + alpha-D-Glucose 6-phosphate (R01786, EC 2.7.1.2). Catalysed by glucokinase: F1C58_05835; glucokinase: F1C58_06625, F1C58_13795. Alternatively: Polyphosphate + alpha-D-Glucose <=> Polyphosphate + alpha-D-Glucose 6-phosphate (R02189, EC 2.7.1.63). Catalysed by polyphosphate glucokinase: F1C58_08685.
(2) alpha-D-Glucose 6-phosphate <=> D-Fructose 6-phosphate. Reaction R13199 (F1C58_07825), as in step 9 of module M00004.
(3) D-Fructose 6-phosphate <=> D-Fructose 1,6-bisphosphate. ATP + D-Fructose 6-phosphate <=> ADP + D-Fructose 1,6-bisphosphate (R00756, EC 2.7.1.11). Catalysed by ATP-dependent phosphofructokinase / diphosphate-dependent phosphofructokinase: F1C58_00490.
(4) D-Fructose 1,6-bisphosphate <=> Glycerone phosphate + D-Glyceraldehyde 3-phosphate (R01068, EC 4.1.2.13). Catalysed by fructose-bisphosphate aldolase, class II: F1C58_00295, fbaA (F1C58_12160).
(5) Glycerone phosphate <=> D-Glyceraldehyde 3-phosphate. D-Glyceraldehyde 3-phosphate <=> Glycerone phosphate (R01015, EC 5.3.1.1). Catalysed by triosephosphate isomerase (TIM): F1C58_07855.
(6) D-Glyceraldehyde 3-phosphate <=> 3-Phospho-D-glyceroyl phosphate. D-Glyceraldehyde 3-phosphate + Orthophosphate + NAD+ <=> 3-Phospho-D-glyceroyl phosphate + NADH + H+ (R01061, EC 1.2.1.12). Catalysed by glyceraldehyde 3-phosphate dehydrogenase (phosphorylating): gap (F1C58_07865).
(7) 3-Phospho-D-glyceroyl phosphate <=> 3-Phospho-D-glycerate. ATP + 3-Phospho-D-glycerate <=> ADP + 3-Phospho-D-glyceroyl phosphate (R01512, EC 2.7.2.3). Catalysed by phosphoglycerate kinase: F1C58_07860.
(8) 3-Phospho-D-glycerate <=> 2-Phospho-D-glycerate. 2-Phospho-D-glycerate <=> 3-Phospho-D-glycerate (R01518, EC 5.4.2.11). Catalysed by 2,3-bisphosphoglycerate-dependent phosphoglycerate mutase: F1C58_13555.
(9) 2-Phospho-D-glycerate <=> Phosphoenolpyruvate. 2-Phospho-D-glycerate <=> Phosphoenolpyruvate + H2O (R00658, EC 4.2.1.11). Catalysed by enolase 1/2/3: F1C58_12415.
(10) Phosphoenolpyruvate <=> Pyruvate. ATP + Pyruvate <=> ADP + Phosphoenolpyruvate (R00200, EC 2.7.1.40). Catalysed by pyruvate kinase: pyk (F1C58_08025).

Histidine biosynthesis, PRPP => histidine (module M00026, complete in this genome)
(1) 5-Phospho-alpha-D-ribose 1-diphosphate <=> 1-(5-Phospho-D-ribosyl)-ATP. 1-(5-Phospho-D-ribosyl)-ATP + Diphosphate <=> ATP + 5-Phospho-alpha-D-ribose 1-diphosphate (R01071, EC 2.4.2.17). Catalysed by ATP phosphoribosyltransferase: F1C58_08085.
(2) 1-(5-Phospho-D-ribosyl)-ATP <=> Phosphoribosyl-AMP. 1-(5-Phospho-D-ribosyl)-ATP + H2O <=> Phosphoribosyl-AMP + Diphosphate (R04035, EC 3.6.1.31). Catalysed by phosphoribosyl-ATP pyrophosphohydrolase: F1C58_08090.
(3) Phosphoribosyl-AMP <=> 5-(5-Phospho-D-ribosylaminoformimino)-1-(5-phosphoribosyl)-imidazole-4-carboxamide. Phosphoribosyl-AMP + H2O <=> 5-(5-Phospho-D-ribosylaminoformimino)-1-(5-phosphoribosyl)-imidazole-4-carboxamide (R04037, EC 3.5.4.19). Catalysed by phosphoribosyl-AMP cyclohydrolase: hisI (F1C58_08075).
(4) 5-(5-Phospho-D-ribosylaminoformimino)-1-(5-phosphoribosyl)-imidazole-4-carboxamide <=> N-(5'-Phospho-D-1'-ribulosylformimino)-5-amino-1-(5''-phospho-D-ribosyl)-4-imidazolecarboxamide (R04640, EC 5.3.1.16). Catalysed by phosphoribosyl isomerase A: priA (F1C58_06350).
(5) N-(5'-Phospho-D-1'-ribulosylformimino)-5-amino-1-(5''-phospho-D-ribosyl)-4-imidazolecarboxamide <=> D-erythro-1-(Imidazol-4-yl)glycerol 3-phosphate. N-(5'-Phospho-D-1'-ribulosylformimino)-5-amino-1-(5''-phospho-D-ribosyl)-4-imidazolecarboxamide + L-Glutamine <=> D-erythro-1-(Imidazol-4-yl)glycerol 3-phosphate + 1-(5'-Phosphoribosyl)-5-amino-4-imidazolecarboxamide + L-Glutamate (R04558, EC 4.3.2.10). Catalysed by imidazole glycerol-phosphate synthase subunit HisF: hisF (F1C58_08080); imidazole glycerol-phosphate synthase subunit HisH: hisH (F1C58_06345).
(6) D-erythro-1-(Imidazol-4-yl)glycerol 3-phosphate <=> 3-(Imidazol-4-yl)-2-oxopropyl phosphate. D-erythro-1-(Imidazol-4-yl)glycerol 3-phosphate <=> 3-(Imidazol-4-yl)-2-oxopropyl phosphate + H2O (R03457, EC 4.2.1.19). Catalysed by imidazoleglycerol-phosphate dehydratase: hisB (F1C58_06340).
(7) 3-(Imidazol-4-yl)-2-oxopropyl phosphate <=> L-Histidinol phosphate. L-Histidinol phosphate + 2-Oxoglutarate <=> 3-(Imidazol-4-yl)-2-oxopropyl phosphate + L-Glutamate (R03243, EC 2.6.1.9). Catalysed by histidinol-phosphate aminotransferase: F1C58_06335, F1C58_15930.
(8) L-Histidinol phosphate <=> L-Histidinol. L-Histidinol phosphate + H2O <=> L-Histidinol + Orthophosphate (R03013, EC 3.1.3.15). Catalysed by histidinol-phosphatase: F1C58_05015.
(9) L-Histidinol <=> L-Histidinal. L-Histidinol + NAD+ <=> L-Histidinal + NADH + H+ (R03012, EC 1.1.1.23). Catalysed by histidinol dehydrogenase: hisD (F1C58_06775).
(10) L-Histidinal <=> L-Histidine. L-Histidinal + H2O + NAD+ <=> L-Histidine + NADH + H+ (R01163, EC 1.1.1.23). Catalysed by histidinol dehydrogenase: hisD.

De novo purine biosynthesis, PRPP + glutamine => IMP (module M00048, complete in this genome)
(1) 5-Phospho-alpha-D-ribose 1-diphosphate + L-Glutamine <=> 5-Phosphoribosylamine. 5-Phosphoribosylamine + Diphosphate + L-Glutamate <=> L-Glutamine + 5-Phospho-alpha-D-ribose 1-diphosphate + H2O (R01072, EC 2.4.2.14). Catalysed by amidophosphoribosyltransferase: purF (F1C58_15140).
(2) 5-Phosphoribosylamine <=> 5'-Phosphoribosylglycinamide. ATP + 5-Phosphoribosylamine + Glycine <=> ADP + Orthophosphate + 5'-Phosphoribosylglycinamide (R04144, EC 6.3.4.13). Catalysed by phosphoribosylamine---glycine ligase: purD (F1C58_15180).
(3) 5'-Phosphoribosylglycinamide <=> 5'-Phosphoribosyl-N-formylglycinamide. 10-Formyltetrahydrofolate + 5'-Phosphoribosylglycinamide <=> Tetrahydrofolate + 5'-Phosphoribosyl-N-formylglycinamide (R04325, EC 2.1.2.2). Catalysed by phosphoribosylglycinamide formyltransferase 1: F1C58_13850.
(4) 5'-Phosphoribosyl-N-formylglycinamide <=> 2-(Formamido)-N1-(5'-phosphoribosyl)acetamidine. ATP + 5'-Phosphoribosyl-N-formylglycinamide + L-Glutamine + H2O <=> ADP + Orthophosphate + 2-(Formamido)-N1-(5'-phosphoribosyl)acetamidine + L-Glutamate (R04463, EC 6.3.5.3). Catalysed by phosphoribosylformylglycinamidine synthase subunit PurS: purS (F1C58_15240); phosphoribosylformylglycinamidine synthase subunit PurQ / glutaminase: purQ (F1C58_15245); phosphoribosylformylglycinamidine synthase subunit PurL: purL (F1C58_15260).
(5) 2-(Formamido)-N1-(5'-phosphoribosyl)acetamidine <=> Aminoimidazole ribotide. ATP + 2-(Formamido)-N1-(5'-phosphoribosyl)acetamidine <=> ADP + Orthophosphate + Aminoimidazole ribotide (R04208, EC 6.3.3.1). Catalysed by phosphoribosylformylglycinamidine cyclo-ligase: F1C58_15135.
(6) Aminoimidazole ribotide <=> 5-Carboxyamino-1-(5-phospho-D-ribosyl)imidazole. ATP + Aminoimidazole ribotide + HCO3- <=> ADP + Orthophosphate + 5-Carboxyamino-1-(5-phospho-D-ribosyl)imidazole (R07404, EC 6.3.4.18). Catalysed by 5-(carboxyamino)imidazole ribonucleotide synthase: F1C58_02930.
(7) 5-Carboxyamino-1-(5-phospho-D-ribosyl)imidazole <=> 1-(5-Phospho-D-ribosyl)-5-amino-4-imidazolecarboxylate (R07405, EC 5.4.99.18). Catalysed by 5-(carboxyamino)imidazole ribonucleotide mutase: purE (F1C58_02935).
(8) 1-(5-Phospho-D-ribosyl)-5-amino-4-imidazolecarboxylate <=> 1-(5'-Phosphoribosyl)-5-amino-4-(N-succinocarboxamide)-imidazole. Reaction R04591. No gene is listed for this step.
(9) 1-(5'-Phosphoribosyl)-5-amino-4-(N-succinocarboxamide)-imidazole <=> 1-(5'-Phosphoribosyl)-5-amino-4-imidazolecarboxamide. 1-(5'-Phosphoribosyl)-5-amino-4-(N-succinocarboxamide)-imidazole <=> Fumarate + 1-(5'-Phosphoribosyl)-5-amino-4-imidazolecarboxamide (R04559, EC 4.3.2.2). Catalysed by adenylosuccinate lyase: purB (F1C58_15955).
(10) 1-(5'-Phosphoribosyl)-5-amino-4-imidazolecarboxamide <=> 1-(5'-Phosphoribosyl)-5-formamido-4-imidazolecarboxamide. 10-Formyltetrahydrofolate + 1-(5'-Phosphoribosyl)-5-amino-4-imidazolecarboxamide <=> Tetrahydrofolate + 1-(5'-Phosphoribosyl)-5-formamido-4-imidazolecarboxamide (R04560, EC 2.1.2.3). Catalysed by phosphoribosylaminoimidazolecarboxamide formyltransferase / IMP cyclohydrolase: purH (F1C58_13845).
(11) 1-(5'-Phosphoribosyl)-5-formamido-4-imidazolecarboxamide <=> IMP. IMP + H2O <=> 1-(5'-Phosphoribosyl)-5-formamido-4-imidazolecarboxamide (R01127, EC 3.5.4.10). Catalysed by phosphoribosylaminoimidazolecarboxamide formyltransferase / IMP cyclohydrolase: purH.

Lysine biosynthesis, succinyl-DAP pathway, aspartate => lysine (module M00016, complete in this genome)
(1) L-Aspartate <=> 4-Phospho-L-aspartate. ATP + L-Aspartate <=> ADP + 4-Phospho-L-aspartate (R00480, EC 2.7.2.4). Catalysed by aspartate kinase: F1C58_02170.
(2) 4-Phospho-L-aspartate <=> L-Aspartate 4-semialdehyde. L-Aspartate 4-semialdehyde + Orthophosphate + NADP+ <=> 4-Phospho-L-aspartate + NADPH + H+ (R02291, EC 1.2.1.11). Catalysed by aspartate-semialdehyde dehydrogenase: F1C58_02175.
(3) L-Aspartate 4-semialdehyde <=> (2S,4S)-4-Hydroxy-2,3,4,5-tetrahydrodipicolinate. L-Aspartate 4-semialdehyde + Pyruvate <=> (2S,4S)-4-Hydroxy-2,3,4,5-tetrahydrodipicolinate + H2O (R10147, EC 4.3.3.7). Catalysed by 4-hydroxy-tetrahydrodipicolinate synthase: dapA (F1C58_06230).
(4) (2S,4S)-4-Hydroxy-2,3,4,5-tetrahydrodipicolinate <=> 2,3,4,5-Tetrahydrodipicolinate. 2,3,4,5-Tetrahydrodipicolinate + NAD+ + H2O <=> (2S,4S)-4-Hydroxy-2,3,4,5-tetrahydrodipicolinate + NADH + H+ (R04198, EC 1.17.1.8). Catalysed by 4-hydroxy-tetrahydrodipicolinate reductase: F1C58_06195. Alternatively: 2,3,4,5-Tetrahydrodipicolinate + NADP+ + H2O <=> (2S,4S)-4-Hydroxy-2,3,4,5-tetrahydrodipicolinate + NADPH + H+ (R04199, EC 1.17.1.8). Catalysed by 4-hydroxy-tetrahydrodipicolinate reductase: F1C58_06195.
(5) 2,3,4,5-Tetrahydrodipicolinate <=> N-Succinyl-2-L-amino-6-oxoheptanedioate. Succinyl-CoA + 2,3,4,5-Tetrahydrodipicolinate + H2O <=> CoA + N-Succinyl-2-L-amino-6-oxoheptanedioate (R04365, EC 2.3.1.117). Catalysed by 2,3,4,5-tetrahydropyridine-2,6-dicarboxylate N-succinyltransferase: dapD (F1C58_11915).
(6) N-Succinyl-2-L-amino-6-oxoheptanedioate <=> N-Succinyl-LL-2,6-diaminoheptanedioate. N-Succinyl-LL-2,6-diaminoheptanedioate + 2-Oxoglutarate <=> N-Succinyl-2-L-amino-6-oxoheptanedioate + L-Glutamate (R04475, EC 2.6.1.17). Catalysed by acetylornithine/N-succinyldiaminopimelate aminotransferase: F1C58_12915; N-succinyldiaminopimelate aminotransferase: F1C58_04560.
(7) N-Succinyl-LL-2,6-diaminoheptanedioate <=> LL-2,6-Diaminoheptanedioate. N-Succinyl-LL-2,6-diaminoheptanedioate + H2O <=> Succinate + LL-2,6-Diaminoheptanedioate (R02734, EC 3.5.1.18). Catalysed by succinyl-diaminopimelate desuccinylase: F1C58_11910.
(8) LL-2,6-Diaminoheptanedioate <=> meso-2,6-Diaminoheptanedioate (R02735, EC 5.1.1.7). Catalysed by diaminopimelate epimerase: F1C58_06290.
(9) meso-2,6-Diaminoheptanedioate <=> L-Lysine. meso-2,6-Diaminoheptanedioate <=> L-Lysine + CO2 (R00451, EC 4.1.1.20). Catalysed by diaminopimelate decarboxylase: lysA (F1C58_05465).

Riboflavin biosynthesis, plants and bacteria, GTP => riboflavin/FMN/FAD (module M00125, complete in this genome)
(1) GTP <=> 2,5-Diamino-6-(5-phospho-D-ribosylamino)pyrimidin-4(3H)-one. GTP + 4 H2O <=> Formate + 2,5-Diamino-6-(5-phospho-D-ribosylamino)pyrimidin-4(3H)-one + 2 Orthophosphate (R00425, EC 3.5.4.25). Catalysed by 3,4-dihydroxy 2-butanone 4-phosphate synthase / GTP cyclohydrolase II: ribB (F1C58_02700).
(2) 2,5-Diamino-6-(5-phospho-D-ribosylamino)pyrimidin-4(3H)-one <=> 5-Amino-6-(5'-phosphoribosylamino)uracil. 2,5-Diamino-6-(5-phospho-D-ribosylamino)pyrimidin-4(3H)-one + H2O <=> 5-Amino-6-(5'-phosphoribosylamino)uracil + Ammonia (R03459, EC 3.5.4.26). Catalysed by diaminohydroxyphosphoribosylaminopyrimidine deaminase / 5-amino-6-(5-phosphoribosylamino)uracil reductase: ribD (F1C58_02710).
(3) 5-Amino-6-(5'-phosphoribosylamino)uracil <=> 5-Amino-6-(5'-phospho-D-ribitylamino)uracil. 5-Amino-6-(5'-phospho-D-ribitylamino)uracil + NADP+ <=> 5-Amino-6-(5'-phosphoribosylamino)uracil + NADPH + H+ (R03458, EC 1.1.1.193). Catalysed by diaminohydroxyphosphoribosylaminopyrimidine deaminase / 5-amino-6-(5-phosphoribosylamino)uracil reductase: ribD.
(4) 5-Amino-6-(5'-phospho-D-ribitylamino)uracil <=> 5-Amino-6-(1-D-ribitylamino)uracil. 5-Amino-6-(5'-phospho-D-ribitylamino)uracil + H2O <=> 5-Amino-6-(1-D-ribitylamino)uracil + Orthophosphate (R07280, EC 3.1.3.104). Catalysed by 5-amino-6-(5-phospho-D-ribitylamino)uracil phosphatase: F1C58_00910.
(5) New starting compound: D-Ribulose 5-phosphate <=> L-3,4-Dihydroxybutan-2-one 4-phosphate. D-Ribulose 5-phosphate <=> L-3,4-Dihydroxybutan-2-one 4-phosphate + Formate (R07281, EC 4.1.99.12). Catalysed by 3,4-dihydroxy 2-butanone 4-phosphate synthase / GTP cyclohydrolase II: ribB.
(6) 5-Amino-6-(1-D-ribitylamino)uracil + L-3,4-Dihydroxybutan-2-one 4-phosphate <=> 6,7-Dimethyl-8-(D-ribityl)lumazine. 5-Amino-6-(1-D-ribitylamino)uracil + L-3,4-Dihydroxybutan-2-one 4-phosphate <=> 6,7-Dimethyl-8-(D-ribityl)lumazine + 2 H2O + Orthophosphate (R04457, EC 2.5.1.78). Catalysed by 6,7-dimethyl-8-ribityllumazine synthase: F1C58_02695.
(7) 6,7-Dimethyl-8-(D-ribityl)lumazine <=> Riboflavin. 2 6,7-Dimethyl-8-(D-ribityl)lumazine <=> Riboflavin + 5-Amino-6-(1-D-ribitylamino)uracil (R00066, EC 2.5.1.9). Catalysed by riboflavin synthase: F1C58_02705.
(8) Riboflavin <=> FMN. ATP + Riboflavin <=> ADP + FMN (R00549, EC 2.7.1.26). Catalysed by riboflavin kinase / FMN adenylyltransferase: F1C58_05830.
(9) FMN <=> FAD. ATP + FMN <=> Diphosphate + FAD (R00161, EC 2.7.7.2). Catalysed by riboflavin kinase / FMN adenylyltransferase: F1C58_05830.

Gluconeogenesis, oxaloacetate => fructose-6P (module M00003, complete in this genome)
(1) Oxaloacetate <=> Phosphoenolpyruvate. GTP + Oxaloacetate <=> GDP + Phosphoenolpyruvate + CO2 (R00431, EC 4.1.1.32). Catalysed by phosphoenolpyruvate carboxykinase (GTP): F1C58_05265. Alternatively: ITP + Oxaloacetate <=> IDP + Phosphoenolpyruvate + CO2 (R00726, EC 4.1.1.32). Catalysed by phosphoenolpyruvate carboxykinase (GTP): F1C58_05265.
(2) Phosphoenolpyruvate <=> 2-Phospho-D-glycerate. Reaction R00658 (F1C58_12415), as in step 9 of module M00001.
(3) 2-Phospho-D-glycerate <=> 3-Phospho-D-glycerate. Reaction R01518 (F1C58_13555), as in step 8 of module M00001.
(4) 3-Phospho-D-glycerate <=> 3-Phospho-D-glyceroyl phosphate. Reaction R01512 (F1C58_07860), as in step 7 of module M00001.
(5) 3-Phospho-D-glyceroyl phosphate <=> D-Glyceraldehyde 3-phosphate. Reaction R01061 (gap), as in step 6 of module M00001.
(6) D-Glyceraldehyde 3-phosphate <=> Glycerone phosphate. Reaction R01015 (F1C58_07855), as in step 5 of module M00001.
(7) Glycerone phosphate + D-Glyceraldehyde 3-phosphate <=> D-Fructose 1,6-bisphosphate. Reaction R01068 (F1C58_00295, fbaA), as in step 4 of module M00001.
(8) D-Fructose 1,6-bisphosphate <=> D-Fructose 6-phosphate. D-Fructose 1,6-bisphosphate + H2O <=> D-Fructose 6-phosphate + Orthophosphate (R00762, EC 3.1.3.11). Catalysed by fructose-1,6-bisphosphatase II: glpX (F1C58_12155).

Methionine biosynthesis, aspartate => homoserine => methionine (module M00017, complete in this genome)
(1) L-Aspartate <=> 4-Phospho-L-aspartate. Reaction R00480 (F1C58_02170), as in step 1 of module M00016.
(2) 4-Phospho-L-aspartate <=> L-Aspartate 4-semialdehyde. Reaction R02291 (F1C58_02175), as in step 2 of module M00016.
(3) L-Aspartate 4-semialdehyde <=> L-Homoserine. L-Homoserine + NAD+ <=> L-Aspartate 4-semialdehyde + NADH + H+ (R01773, EC 1.1.1.3). Catalysed by homoserine dehydrogenase: F1C58_05470. Alternatively: L-Homoserine + NADP+ <=> L-Aspartate 4-semialdehyde + NADPH + H+ (R01775, EC 1.1.1.3). Catalysed by homoserine dehydrogenase: F1C58_05470.
(4) L-Homoserine <=> O-Succinyl-L-homoserine. Succinyl-CoA + L-Homoserine <=> CoA + O-Succinyl-L-homoserine (R01777, EC 2.3.1.46). Catalysed by homoserine O-acetyltransferase/O-succinyltransferase: F1C58_05125.
(5) O-Succinyl-L-homoserine <=> L-Cystathionine. O-Succinyl-L-homoserine + L-Cysteine <=> L-Cystathionine + Succinate (R03260, EC 2.5.1.48). Catalysed by cystathionine gamma-synthase: F1C58_01815.
(6) From the product of step 3: L-Homoserine <=> O-Phospho-L-homoserine. ATP + L-Homoserine <=> ADP + O-Phospho-L-homoserine (R01771, EC 2.7.1.39). Catalysed by homoserine kinase: F1C58_05480.
(7) O-Phospho-L-homoserine <=> L-Cystathionine. Reaction R13363. No gene is listed for this step.
(8) L-Cystathionine <=> L-Homocysteine. L-Cystathionine + H2O <=> L-Homocysteine + Ammonia + Pyruvate (R01286, EC 4.4.1.13). Catalysed by cysteine-S-conjugate beta-lyase: F1C58_01130.
(9) L-Homocysteine <=> L-Methionine. 5-Methyltetrahydropteroyltri-L-glutamate + L-Homocysteine <=> Tetrahydropteroyltri-L-glutamate + L-Methionine (R04405, EC 2.1.1.14). Catalysed by 5-methyltetrahydropteroyltriglutamate--homocysteine methyltransferase: metE (F1C58_06310).

C5 isoprenoid biosynthesis, non-mevalonate pathway (module M00096, complete in this genome)
(1) D-Glyceraldehyde 3-phosphate + Pyruvate <=> 1-Deoxy-D-xylulose 5-phosphate. Pyruvate + D-Glyceraldehyde 3-phosphate <=> 1-Deoxy-D-xylulose 5-phosphate + CO2 (R05636, EC 2.2.1.7). Catalysed by 1-deoxy-D-xylulose-5-phosphate synthase: dxs (F1C58_08505).
(2) 1-Deoxy-D-xylulose 5-phosphate <=> 2-C-Methyl-D-erythritol 4-phosphate. 2-C-Methyl-D-erythritol 4-phosphate + NADP+ <=> 1-Deoxy-D-xylulose 5-phosphate + NADPH + H+ (R05688, EC 1.1.1.267). Catalysed by 1-deoxy-D-xylulose-5-phosphate reductoisomerase: F1C58_05735.
(3) 2-C-Methyl-D-erythritol 4-phosphate <=> 4-(Cytidine 5'-diphospho)-2-C-methyl-D-erythritol. 2-C-Methyl-D-erythritol 4-phosphate + CTP <=> 4-(Cytidine 5'-diphospho)-2-C-methyl-D-erythritol + Diphosphate (R05633, EC 2.7.7.60). Catalysed by 2-C-methyl-D-erythritol 4-phosphate cytidylyltransferase / 2-C-methyl-D-erythritol 2,4-cyclodiphosphate synthase: F1C58_13525.
(4) 4-(Cytidine 5'-diphospho)-2-C-methyl-D-erythritol <=> 2-Phospho-4-(cytidine 5'-diphospho)-2-C-methyl-D-erythritol. 4-(Cytidine 5'-diphospho)-2-C-methyl-D-erythritol + ATP <=> 2-Phospho-4-(cytidine 5'-diphospho)-2-C-methyl-D-erythritol + ADP (R05634, EC 2.7.1.148). Catalysed by 4-diphosphocytidyl-2-C-methyl-D-erythritol kinase: F1C58_12770.
(5) 2-Phospho-4-(cytidine 5'-diphospho)-2-C-methyl-D-erythritol <=> 2-C-Methyl-D-erythritol 2,4-cyclodiphosphate. 2-Phospho-4-(cytidine 5'-diphospho)-2-C-methyl-D-erythritol <=> 2-C-Methyl-D-erythritol 2,4-cyclodiphosphate + CMP (R05637, EC 4.6.1.12). Catalysed by 2-C-methyl-D-erythritol 4-phosphate cytidylyltransferase / 2-C-methyl-D-erythritol 2,4-cyclodiphosphate synthase: F1C58_13525.
(6) 2-C-Methyl-D-erythritol 2,4-cyclodiphosphate <=> 1-Hydroxy-2-methyl-2-butenyl 4-diphosphate. 2-C-Methyl-D-erythritol 2,4-cyclodiphosphate + 2 Reduced ferredoxin <=> 1-Hydroxy-2-methyl-2-butenyl 4-diphosphate + H2O + 2 Oxidized ferredoxin (R08689, EC 1.17.7.1). Catalysed by (E)-4-hydroxy-3-methylbut-2-enyl-diphosphate synthase: ispG (F1C58_05755). Alternatively: 1-Hydroxy-2-methyl-2-butenyl 4-diphosphate + H2O + Oxidized flavodoxin <=> 2-C-Methyl-D-erythritol 2,4-cyclodiphosphate + Reduced flavodoxin (R10859, EC 1.17.7.3). Catalysed by (E)-4-hydroxy-3-methylbut-2-enyl-diphosphate synthase: ispG.
(7) 1-Hydroxy-2-methyl-2-butenyl 4-diphosphate <=> Isopentenyl diphosphate. 1-Hydroxy-2-methyl-2-butenyl 4-diphosphate + 2 Reduced ferredoxin + 2 H+ <=> Isopentenyl diphosphate + 2 Oxidized ferredoxin + H2O (R05884, EC 1.17.7.4). Catalysed by 4-hydroxy-3-methylbut-2-en-1-yl diphosphate reductase: F1C58_12170.
(8) Isopentenyl diphosphate <=> Dimethylallyl diphosphate (R01123, EC 5.3.3.2). Catalysed by isopentenyl-diphosphate Delta-isomerase: F1C58_15510.

Deoxyribonucleotide biosynthesis, ADP/GDP/CDP/UDP => dATP/dGTP/dCTP/dUTP (module M00053, complete in this genome)
(1) ADP <=> dADP. dADP + Thioredoxin disulfide + H2O <=> Thioredoxin + ADP (R02017, EC 1.17.4.1). Catalysed by ribonucleoside-diphosphate reductase alpha chain: F1C58_13090; ribonucleoside-diphosphate reductase beta chain: F1C58_13080.
(2) dADP <=> dATP. ATP + dADP <=> ADP + dATP (R01137, EC 2.7.4.6). Catalysed by nucleoside-diphosphate kinase: F1C58_09735.
(3) New starting compound: GDP <=> dGDP. dGDP + Thioredoxin disulfide + H2O <=> GDP + Thioredoxin (R02019, EC 1.17.4.1). Catalysed by ribonucleoside-diphosphate reductase alpha chain: F1C58_13090; ribonucleoside-diphosphate reductase beta chain: F1C58_13080.
(4) dGDP <=> dGTP. ATP + dGDP <=> ADP + dGTP (R01857, EC 2.7.4.6). Catalysed by nucleoside-diphosphate kinase: F1C58_09735.
(5) New starting compound: CDP <=> dCDP. dCDP + Thioredoxin disulfide + H2O <=> Thioredoxin + CDP (R02024, EC 1.17.4.1). Catalysed by ribonucleoside-diphosphate reductase alpha chain: F1C58_13090; ribonucleoside-diphosphate reductase beta chain: F1C58_13080.
(6) dCDP <=> dCTP. ATP + dCDP <=> ADP + dCTP (R02326, EC 2.7.4.6). Catalysed by nucleoside-diphosphate kinase: F1C58_09735.
(7) New starting compound: UDP <=> dUDP. dUDP + Thioredoxin disulfide + H2O <=> Thioredoxin + UDP (R02018, EC 1.17.4.1). Catalysed by ribonucleoside-diphosphate reductase alpha chain: F1C58_13090; ribonucleoside-diphosphate reductase beta chain: F1C58_13080.
(8) dUDP <=> dUTP. ATP + dUDP <=> ADP + dUTP (R02331, EC 2.7.4.6). Catalysed by nucleoside-diphosphate kinase: F1C58_09735.

Methylcitrate cycle (module M00982, complete in this genome)
(1) Oxaloacetate + Propanoyl-CoA <=> 2-Methylcitrate. 2-Methylcitrate + CoA <=> Propanoyl-CoA + Oxaloacetate + H2O (R00931, EC 2.3.3.5). Catalysed by 2-methylcitrate synthase: F1C58_12995.
(2) 2-Methylcitrate <=> 2-Methyl-trans-aconitate. Reaction R11263. No gene is listed for this step.
(3) 2-Methyl-trans-aconitate <=> (Z)-But-2-ene-1,2,3-tricarboxylate. Reaction R11264. No gene is listed for this step.
  Alternative to steps 2-3: 2-Methylcitrate <=> (Z)-But-2-ene-1,2,3-tricarboxylate. 2-Methylcitrate <=> (Z)-But-2-ene-1,2,3-tricarboxylate + H2O (R04424, EC 4.2.1.79). Catalysed by 2-methylcitrate dehydratase: F1C58_13005.
(4) (Z)-But-2-ene-1,2,3-tricarboxylate <=> (2S,3R)-3-Hydroxybutane-1,2,3-tricarboxylate. (2S,3R)-3-Hydroxybutane-1,2,3-tricarboxylate <=> (Z)-But-2-ene-1,2,3-tricarboxylate + H2O (R04425, EC 4.2.1.99). Catalysed by aconitate hydratase A / 2-methylisocitrate dehydratase: acnA.
(5) (2S,3R)-3-Hydroxybutane-1,2,3-tricarboxylate <=> Succinate. (2S,3R)-3-Hydroxybutane-1,2,3-tricarboxylate <=> Pyruvate + Succinate (R00409, EC 4.1.3.30). Catalysed by isocitrate/methylisocitrate lyase: aceA (F1C58_09425); methylisocitrate lyase: prpB (F1C58_13000).
(6) Succinate <=> Fumarate. Reaction R02164 (F1C58_02770, F1C58_02765, sdhC, F1C58_02775), as in step 8 of module M00009.
(7) Fumarate <=> (S)-Malate. Reaction R01082 (F1C58_12195), as in step 9 of module M00009.
(8) (S)-Malate <=> Oxaloacetate. Reaction R00342 (F1C58_07155), as in step 10 of module M00009. Alternatively: Reaction R00361 (F1C58_02190), as in step 10 of module M00009.

UDP-MurNAc biosynthesis, Fru-6P => UDP-MurNAc (module M00995, complete in this genome)
(1) D-Fructose 6-phosphate <=> D-Glucosamine 6-phosphate. L-Glutamine + D-Fructose 6-phosphate <=> L-Glutamate + D-Glucosamine 6-phosphate (R00768, EC 2.6.1.16). Catalysed by glutamine---fructose-6-phosphate transaminase (isomerizing): F1C58_00320, glmS (F1C58_14070).
